A KEGG organism pathway
Organism: Bacillus sp. KICET-1
Genes are placed on KEGG's reference pathway by orthology. The organism may not use every step.
Only part of this genome's gene assignments is listed here.

## Reactions
  (2S,4S)-4-Hydroxy-2,3,4,5-tetrahydrodipicolinate => 2,3,4,5-Tetrahydrodipicolinate. 2,3,4,5-Tetrahydrodipicolinate + NAD+ + H2O <=> (2S,4S)-4-Hydroxy-2,3,4,5-tetrahydrodipicolinate + NADH + H+ (R04198, EC 1.17.1.8). Catalysed by 4-hydroxy-tetrahydrodipicolinate reductase: dapB (OVA33_13875).
  (2S,4S)-4-Hydroxy-2,3,4,5-tetrahydrodipicolinate => 2,3,4,5-Tetrahydrodipicolinate. 2,3,4,5-Tetrahydrodipicolinate + NADP+ + H2O <=> (2S,4S)-4-Hydroxy-2,3,4,5-tetrahydrodipicolinate + NADPH + H+ (R04199, EC 1.17.1.8). Catalysed by 4-hydroxy-tetrahydrodipicolinate reductase: dapB.
  LL-2,6-Diaminoheptanedioate <=> meso-2,6-Diaminoheptanedioate (R02735, EC 5.1.1.7). Catalysed by diaminopimelate epimerase: dapF (OVA33_08965).

The pathway described above: Lysine biosynthesis - Bacillus sp. KICET-1
KEGG pathway baki00300
Class: Metabolism > Amino acid metabolism
